Drug metabolism in Acinetobacter baumannii NIPH 67
Subsystem of AGORA2 Acinetobacter baumannii NIPH 67, a genome-scale metabolic model of Acinetobacter baumannii NIPH 67, version 2.01. It holds 6 reactions and 2 genes.

reaction | equation | compartment | EC | gene rule | PMID
Chloramphenicol Microbiota nitroreduction | Chloramphenicol + proton + Nicotinamide adenine dinucleotide phosphate - reduced <=> Water + Nicotinamide adenine dinucleotide phosphate + Nitrosochloramphenicol | cytosol | - | 1217627.3.1298.peg or 1217627.3.638.peg | -
Cytochrome Cbb3 oxidase (Ubiquinol), periplasmatic | 4 proton [cytosol] + 0.5 O2 [cytosol] + Ubiquinol-8 [cytosol] => Water [cytosol] + 4 proton [periplasm] + Ubiquinone-8 [cytosol] | several | - | - | -
Clonazepam Microbiota nitroreduction | Clonazepam + 3 proton + 3 Nicotinamide adenine dinucleotide phosphate - reduced <=> 7-Aminoclonazepam + 2 Water + 3 Nicotinamide adenine dinucleotide phosphate | cytosol | - | 1217627.3.1298.peg or 1217627.3.638.peg | -
H+/K+ Gastric/Non-Gastric P-ATPase And ABC ATPase, periplasmatic | ATP [cytosol] + Water [cytosol] + potassium [periplasm] => ADP [cytosol] + proton [periplasm] + potassium [cytosol] + hydrogenphosphate [cytosol] | several | 3.6.3.10, 3.6.3.12 | - | -
Nitrazepam Microbiota nitroreduction | 3 proton + 3 Nicotinamide adenine dinucleotide phosphate - reduced + Nitrazepam, Benzalin, Neozepam <=> 7-Amino Nitrozepam + 2 Water + 3 Nicotinamide adenine dinucleotide phosphate | cytosol | - | 1217627.3.1298.peg or 1217627.3.638.peg | -
NAD(P) transhydrogenase, periplasmatic | 2 proton [periplasm] + Nicotinamide adenine dinucleotide - reduced [cytosol] + Nicotinamide adenine dinucleotide phosphate [cytosol] => 2 proton [cytosol] + Nicotinamide adenine dinucleotide [cytosol] + Nicotinamide adenine dinucleotide phosphate - reduced [cytosol] | several | 1.6.1.1 | - | -

Genes: 1217627.3.1298.peg, 1217627.3.638.peg